Pathway: Degradation of aromatic compounds - Methanothrix soehngenii
KEGG pathway mcj01220
Organism: Methanothrix soehngenii (Prokaryotes > Archaea > Methanobacteriota > Methanothrix)
Genes are placed on KEGG's reference pathway by orthology. The organism may not use every step.
Class: Pathway map

Microorganisms are known to be capable of degrading diverse chemical substances including man-made chemicals in the environment that are mostly aromatic compounds. This diagram illustrates combination patterns of reaction modules for biodegradation of aromatic compounds, consisting of three main types of ring dihydroxylation modules, followed by meta- or ortho-cleavage modules, together with an optional preprocessing module for converting methyl group to carboxyl group on the aromatic ring.

## Reactions
  2-Carboxy-2,5-dihydro-5-oxofuran-2-acetate => 2-Oxo-2,3-dihydrofuran-5-acetate. 2-Carboxy-2,5-dihydro-5-oxofuran-2-acetate <=> 2-Oxo-2,3-dihydrofuran-5-acetate + CO2 (R03470, EC 4.1.1.44). Catalysed by 4-carboxymuconolactone decarboxylase: pcaC (MCON_2549).
  Phenol => 4-Hydroxybenzoate. 4-Hydroxybenzoate <=> Phenol + CO2 (R01238, EC 4.1.1.61). Catalysed by flavin prenyltransferase: MCON_3057.
